HOT1A3_4OrMore_gapfill_model_SEED_model (wosnat/HOT1A3-model): Fructose and mannose metabolism
Organism: an organism or community that the file does not name
5 reactions and 7 genes.
The model file names no subsystems; reactions are grouped by the subsystem or pathway that their identifiers have in BiGG, VMH, KEGG or MetaCyc, so a group may be only a fragment of its pathway.

1. D-Fructose 1-phosphate D-glyceraldehyde-3-phosphate-lyase (rxn01870_c0), EC 4.1.2.13
   D-fructose-1-phosphate <-> Glycerone-phosphate + D-Glyceraldehyde  (cytosol_0)
   Genes: ACZ81_RS03955

2. GDP-L-fucose:NADP+ 4-oxidoreductase (3,5-epimerizing) (rxn03962_c0), EC 1.1.1.271
   NADP + GDP-L-fucose <-> NADPH + H+ + GDP-4-dehydro-D-rhamnose  (cytosol_0)
   Genes: ACZ81_RS17085

3. D-Mannose 6-phosphate 1,6-phosphomutase (rxn01329_c0), EC 5.4.2.8
   D-mannose-6-phosphate <-> D-Mannose1-phosphate  (cytosol_0)
   Genes: ACZ81_RS17260 or ACZ81_RS09755

4. GTP:alpha-D-mannose-1-phosphate guanylyltransferase (rxn00641_c0), EC 2.7.7.13
   GTP + D-Mannose1-phosphate -> PPi + GDP-mannose  (cytosol_0)
   Genes: ACZ81_RS17255 or ACZ81_RS07965

5. GDP mannose 4 6 hydro lyase GDP 4 dehydro 6 deoxy D mannose forming (rxn00642_c0), EC 4.2.1.47
   GDP-mannose -> H2O + GDP-4-dehydro-D-rhamnose  (cytosol_0)
   Genes: ACZ81_RS17155

Genes: ACZ81_RS03955, ACZ81_RS17155, ACZ81_RS17255, ACZ81_RS07965, ACZ81_RS17085, ACZ81_RS17260, ACZ81_RS09755